AGORA2 Enterococcus faecium E1133: Lysine metabolism
Organism: Enterococcus faecium E1133
7 reactions and 7 genes.

reaction | equation | compartment | EC | gene rule | PMID
4-hydroxy-tetrahydrodipicolinate synthase | L-Aspartate 4-semialdehyde + Pyruvate <-> 4-hydroxy-tetrahydrodipicolinate + H2O + H+ | cytosol | - | 1138890.3.1533.peg or 1138890.3.1570.peg | -
4-hydroxy-tetrahydrodipicolinate reductase | 4-hydroxy-tetrahydrodipicolinate + H+ + NADH <-> H2O + NAD+ + 2,3,4,5-Tetrahydrodipicolinate | cytosol | - | 1138890.3.1534.peg | -
L,L-diaminopimelate aminotransferase (irreversible) | L-glutamate + H2O + H+ + 2,3,4,5-Tetrahydrodipicolinate -> LL-2,6-Diaminoheptanedioate + 2-Oxoglutarate | cytosol | - | 1138890.3.1535.peg | -
diaminopimelate epimerase | LL-2,6-Diaminoheptanedioate <-> meso-2,6-Diaminoheptanedioate | cytosol | 5.1.1.7 | OGS_RS13190 | -
Acetyl-L,L-diaminopimelate aminotransferase | 2-Oxoglutarate + N6-Acetyl-LL-2,6-diaminoheptanedioate <-> N Acetyl L 2 amino 6 oxopimelate + L-glutamate | cytosol | 2.6.1.- | 1138890.3.1538.peg | -
N-acetyl-L,L-diaminopimelate deacetylase irreversible | H2O + N6-Acetyl-LL-2,6-diaminoheptanedioate -> LL-2,6-Diaminoheptanedioate + Acetate | cytosol | - | 1138890.3.1532_17.peg | -
lysine decarboxylase | H+ + L-lysine -> 1,5-Diaminopentane + CO2 | cytosol | 4.1.1.18 | - | -